One subsystem of Model Exported from COBRA Toolbox (emilpaulitz/PCM), a genome-scale metabolic model of an organism or community that the file does not name: 4 reactions and 7 genes.

- alpha-D-Glucose 6-phosphate ⇌ D-Fructose 6-phosphate in the chloroplast. alpha-D-Glucose 6-phosphate ketol-isomerase (EC 5.3.1.9), encoded by ATBur_0_4G31710. Rhea 11816, 11817; KEGG R02740; MetaNetX MNXR197739.
- beta-D-glucose 6-phosphate ⇌ Glucose 1-phosphate in the chloroplast. Phosphoglucomutase (EC 5.4.2.2), encoded by ATBur_0_5G50720. KEGG R08639; MetaNetX MNXR145962.
- 2 H+, proton + Glucose 1-phosphate ⇌ D-Glucose 6-phosphate in the chloroplast. alpha-D-glucose 1,6-phosphomutase (EC 5.4.2.2), encoded by ATBur_0_5G50720. KEGG R08639; MetaNetX MNXR145962.
- Adenosine 5-triphosphate + H+, proton + Glucose 1-phosphate → Diphosphate, Pyrophosphate + ADP-Glucose in the chloroplast. G1P adenylyltransferase (EC 2.7.7.27), encoded by (ATBur_0_1G14460 and ATBur_0_2G21300) or (ATBur_0_1G14460 and ATBur_0_5G26870) or (ATBur_0_2G21300 and ATBur_0_5G47410) or (ATBur_0_5G26870 and ATBur_0_5G47410) or (ATBur_0_1G14460 and At1g27680) or (ATBur_0_5G47410 and At1g27680). Rhea 12120, 12121; KEGG R00948; MetaNetX MNXR145051.

Genes: ATBur_0_4G31710, ATBur_0_5G50720, ATBur_0_1G14460, ATBur_0_2G21300, ATBur_0_5G26870, ATBur_0_5G47410, At1g27680

Subsystem: MetaCyc:starch biosynthesis